bin_041 (David-Lee86/min-com-choc): L-serine biosynthesis I
Organism: an organism or community that the file does not name
3 reactions and 4 genes.

1. 3-Phospho-D-glycerate:NAD+ 2-oxidoreductase
   3-phospho-D-glycerate + NAD+ ⇌ H+ + 3-phosphooxypyruvate + NADH  (cytosol)
   Genes: (bin_041_contig1239_5879_6592_-) or (bin_041_contig524_2433_3368_+)

2. 3-Phosphoserine:2-oxoglutarate aminotransferase
   O-phospho-L-serine + 2-oxoglutarate ⇌ L-glutamate + 3-phosphooxypyruvate  (cytosol)

3. L-O-Phosphoserine phosphohydrolase
   O-phospho-L-serine + H2O → L-serine + phosphate  (cytosol)
   Genes: (bin_041_contig710_829_1254_+) or (bin_041_contig710_254_733_+)